Cardiolipin Biosynthesis CL(10:0/i-20:0/i-21:0/i-21:0) (SMP0182343, PW184035)

Organism: Homo sapiens
Category: Metabolite Pathway / Metabolic

Description
Cardiolipin (CL) is an important component of the inner mitochondrial membrane where it constitutes about 20% of the total lipid composition. It is essential for the optimal function of numerous enzymes that are involved in mitochondrial energy metabolism (Wikipedia). Cardiolipin biosynthesis occurs mainly in the mitochondria, but there also exists an alternative synthesis route for CDP-diacylglycerol that takes place in the endoplasmic reticulum. This second route may supplement this pathway. All membrane-localized enzymes are coloured dark green in the image. First, dihydroxyacetone phosphate (or glycerone phosphate) from glycolysis is used by the cytosolic enzyme glycerol-3-phosphate dehydrogenase [NAD(+)] to synthesize sn-glycerol 3-phosphate. Second, the mitochondrial outer membrane enzyme glycerol-3-phosphate acyltransferase esterifies an acyl-group to the sn-1 position of sn-glycerol 3-phosphate to form 1-acyl-sn-glycerol 3-phosphate (lysophosphatidic acid or LPA). Third, the enzyme 1-acyl-sn-glycerol-3-phosphate acyltransferase converts LPA into phosphatidic acid (PA or 1,2-diacyl-sn-glycerol 3-phosphate) by esterifying an acyl-group to the sn-2 position of the glycerol backbone. PA is then transferred to the inner mitochondrial membrane to continue cardiolipin synthesis. Fourth, magnesium-dependent phosphatidate cytidylyltransferase catalyzes the conversion of PA into CDP-diacylglycerol. Fifth, CDP-diacylglycerol--glycerol-3-phosphate 3-phosphatidyltransferase synthesizes phosphatidylglycerophosphate (PGP). Sixth, phosphatidylglycerophosphatase and protein-tyrosine phosphatase dephosphorylates PGP to form phosphatidylglycerol (PG). Last, cardiolipin synthase catalyzes the synthesis of cardiolipin by transferring a phosphatidyl group from a second CDP-diacylglycerol to PG. It requires a divalent metal cation cofactor.

Proteins
Glycerol-3-phosphate dehydrogenase [NAD(+)], cytoplasmic (GPD1, P21695); 1-Acyl-sn-glycerol-3-phosphate acyltransferase epsilon (AGPAT5, Q9NUQ2); Phosphatidate cytidylyltransferase 2 (CDS2, O95674); CDP-diacylglycerol--glycerol-3-phosphate 3-phosphatidyltransferase, mitochondrial (PGS1, Q32NB8); Phosphatidylglycerophosphatase and protein-tyrosine phosphatase 1 (PTPMT1, Q8WUK0); Cardiolipin synthase (CRLS1, Q9UJA2); Glycerol-3-phosphate acyltransferase

Genes in the diagram
GPAM

Metabolites
CDP-DG(i-21:0/i-21:0); Coenzyme A; Cytidine monophosphate; Cytidine triphosphate; Decanoyl-CoA; Dihydroxyacetone phosphate; Glycerol 3-phosphate; Hydrogen Ion; Isoeicosanoyl-CoA; LysoPA(10:0/0:0); NAD; NADH; PA(10:0/i-20:0); PG(16:0/16:0); Phosphate; Pyrophosphate; Water

Reactions among these elements
1. Dihydroxyacetone phosphate + NADH => Glycerol 3-phosphate + NAD; catalysed by Glycerol-3-phosphate dehydrogenase [NAD(+)], cytoplasmic (GPD1)
2. Decanoyl-CoA + Glycerol 3-phosphate => Coenzyme A + LysoPA(10:0/0:0); catalysed by Glycerol-3-phosphate acyltransferase (GPAM), glycerol-3-phosphate acyltransferase
3. LysoPA(10:0/0:0) + Isoeicosanoyl-CoA => Coenzyme A + PA(10:0/i-20:0); catalysed by 1-Acyl-sn-glycerol-3-phosphate acyltransferase epsilon

References
PMID 16678169, PMID 21173190, PMID 22409430, PMID 18238778, PMID 16460752, PMID 24549054, PMID 7772607, PMID 14702039, PMID 17974005